S1SBMLmodel (MolecularBioinformatics/NAD-GSMM): Glycine cleavage system (GCS)
Organism: Homo sapiens
3 reactions and 3 genes.

- Glycine + H + Lipoylprotein <-> S-Aminomethyldihydrolipoylprotein + CO2 in the unknownCompartment2. GCCam Glycine + Lipoylprotein --> S-Aminomethyldihydrolipoylprotein + CO2 (EC 1.4.4.2), encoded by GLDC.
- S-Aminomethyldihydrolipoylprotein + Tetrahydrofolate <-> Dihydrolipoylprotein + 5,10-Methylenetetrahydrofolate + Ammonia in the unknownCompartment2. GCCbim S-Aminomethyldihydrolipoylprotein + Tetrahydrofolate --> Dihydrolipoylprotein + 5,10-Methylenetetrahydrofolate + Ammonia (EC 2.1.2.10), encoded by AMT.
- Dihydrolipoylprotein + NAD <-> H + Lipoylprotein + NADH in the unknownCompartment2. GCCcm Dihydrolipoylprotein + NAD+ --> Lipoylprotein + NADH + H+ (EC 1.8.1.4), encoded by DLD.

Genes: GLDC, AMT, DLD